Pyrimidine synthesis in Bacteroides vulgatus ERR2230091
Subsystem of AGORA2 Bacteroides vulgatus ERR2230091, a genome-scale metabolic model of Bacteroides vulgatus ERR2230091, version 2.01. It holds 23 reactions and 18 genes.

- 2 ATP + L-glutamine + H2O + Bicarbonate → 2 ADP + Carbamoyl phosphate + L-glutamate + 2 H+ + phosphate in the cytosol. Carbamoyl-Phosphate Synthase (Glutamine-Hydrolysing) (EC 6.3.5.5), encoded by (ERR2230091.contigs.RAST.CDS.1386 or ERR2230091.contigs.RAST.CDS.1314) and ERR2230091.contigs.RAST.CDS.1385.
- L-aspartate + Carbamoyl phosphate → N-Carbamoyl-L-aspartate + H+ + phosphate in the cytosol. aspartate carbamoyltransferase (EC 2.1.3.2), encoded by ERR2230091.contigs.RAST.CDS.1808 or ERR2230091.contigs.RAST.CDS.1809.
- (S)-dihydroorotate + H2O ⇌ N-Carbamoyl-L-aspartate + H+ in the cytosol. Dihydroorotase (EC 3.5.2.3), encoded by ERR2230091.contigs.RAST.CDS.2636.
- ATP + L-glutamine + H2O + UTP → ADP + CTP + L-glutamate + 2 H+ + phosphate in the cytosol. CTP Synthase (Glutamine) (EC 6.3.4.2), encoded by ERR2230091.contigs.RAST.CDS.1822.
- (S)-dihydroorotate + Ubiquinone-8 → Orotate + Ubiquinol-8 in the cytosol. dihydoorotic acid dehydrogenase (quinone8) (EC 1.3.5.2), encoded by ERR2230091.contigs.RAST.CDS.1775 and ERR2230091.contigs.RAST.CDS.1776.
- Orotate + 5-Phospho-alpha-D-ribose 1-diphosphate → Orotidine 5-phosphate + Diphosphate in the cytosol. Orotidine-5-phosphate pyrophosphate phosphoribosyltransferase (EC 2.4.2.10), encoded by ERR2230091.contigs.RAST.CDS.2376.
- H+ + Orotidine 5-phosphate → CO2 + UMP in the cytosol. Orotidine-5-Phosphate Decarboxylase (EC 4.1.1.23), encoded by ERR2230091.contigs.RAST.CDS.2487.
- (S)-dihydroorotate + Menaquinone 8 → Menaquinol 8 + Orotate in the cytosol. dihydroorotic acid (menaquinone-8) (EC 1.3.5.2), encoded by ERR2230091.contigs.RAST.CDS.1776 and ERR2230091.contigs.RAST.CDS.1775.
- ATP + Uridine → ADP + H+ + UMP in the cytosol. Uridine Kinase (ATP:Uridine) (EC 2.7.1.213, 2.7.1.48), encoded by ERR2230091.contigs.RAST.CDS.3553 or ERR2230091.contigs.RAST.CDS.1585.
- Cytidine + dCTP → CMP + dCDP + H+ in the cytosol. cytidine kinase (dCTP:Cytidine) (EC 2.7.1.48), encoded by ERR2230091.contigs.RAST.CDS.3553.
- Cytidine + dUTP → CMP + dUDP + H+ in the cytosol. cytidine kinase (dUTP:Cytidine) (EC 2.7.1.48), encoded by ERR2230091.contigs.RAST.CDS.3553.
- Cytidine + dATP → CMP + dADP + H+ in the cytosol. cytidine kinase (dATP:Cytidine) (EC 2.7.1.48), encoded by ERR2230091.contigs.RAST.CDS.3553.
- Cytidine + dGTP → CMP + dGDP + H+ in the cytosol. cytidine kinase (dGTP:Cytidine) (EC 2.7.1.48), encoded by ERR2230091.contigs.RAST.CDS.3553.
- Cytidine + dTTP → CMP + dTDP + H+ in the cytosol. cytidine kinase (dTTP:Cytidine) (EC 2.7.1.48), encoded by ERR2230091.contigs.RAST.CDS.3553.
- GTP + Uridine → GDP + H+ + UMP in the cytosol. uridine kinase (GTP:Uridine) (EC 2.7.1.48), encoded by ERR2230091.contigs.RAST.CDS.3553 or ERR2230091.contigs.RAST.CDS.1585.
- ITP(3-) + Uridine → H+ + IDP(3-) + UMP in the cytosol. uridine kinase (ITP:Uridine) (EC 2.7.1.48), encoded by ERR2230091.contigs.RAST.CDS.3553 or ERR2230091.contigs.RAST.CDS.1585.
- Uridine + UTP → H+ + UDP + UMP in the cytosol. uridine kinase (UTP:Uridine) (EC 2.7.1.48), encoded by ERR2230091.contigs.RAST.CDS.3553.
- dCTP + Uridine → dCDP + H+ + UMP in the cytosol. uridine kinase (dCTP:Uridine) (EC 2.7.1.48), encoded by ERR2230091.contigs.RAST.CDS.3553.
- dUTP + Uridine → dUDP + H+ + UMP in the cytosol. uridine kinase (dUTP:Uridine) (EC 2.7.1.48), encoded by ERR2230091.contigs.RAST.CDS.3553.
- dATP + Uridine → dADP + H+ + UMP in the cytosol. uridine kinase (dATP:Uridine) (EC 2.7.1.48), encoded by ERR2230091.contigs.RAST.CDS.3553.
- dGTP + Uridine → dGDP + H+ + UMP in the cytosol. uridine kinase (dGTP:Uridine) (EC 2.7.1.48), encoded by ERR2230091.contigs.RAST.CDS.3553.
- dTTP + Uridine → dTDP + H+ + UMP in the cytosol. uridine kinase (dTTP:Uridine) (EC 2.7.1.48), encoded by ERR2230091.contigs.RAST.CDS.3553.
- alpha-D-Ribose 5-phosphate + uracil ⇌ H2O + Pseudouridine 5-phosphate in the cytosol. yUMP synthetase (EC 4.2.1.70), encoded by (ERR2230091.contigs.RAST.CDS.885 and ERR2230091.contigs.RAST.CDS.828) or (ERR2230091.contigs.RAST.CDS.2146 and unknown gene and ERR2230091.contigs.RAST.CDS.3781 and unknown gene and ERR2230091.contigs.RAST.CDS.708 and unknown gene).